One subsystem of AGORA2 Escherichia coli DEC9B, a genome-scale metabolic model of Escherichia coli DEC9B, version 2.01: 5 reactions and 5 genes.

- Dimethylallyl diphosphate + Isopentenyl diphosphate -> Geranyl diphosphate + Diphosphate in the cytosol. Dimethylallyltranstransferase (EC 2.5.1.1), encoded by unknown genes and (WP_000347235.1 or BD08_RS21765) and BD08_RS06580.
- Geranyl diphosphate + Isopentenyl diphosphate -> Farnesyl diphosphate + Diphosphate in the cytosol. Geranyltranstransferase (EC 2.5.1.10), encoded by unknown genes and (BD08_RS21765 or WP_000347235.1) and BD08_RS06580) or (WP_000347235.1 or BD08_RS21765).
- Farnesyl diphosphate + Isopentenyl diphosphate -> 2-trans,6-trans,10-trans-geranylgeranyl diphosphate(3-) + Diphosphate in the cytosol. Farnesyltranstransferase (EC 2.5.1.29), encoded by BD08_RS06580.
- Farnesyl diphosphate + Isopentenyl diphosphate -> Diphosphate + trans,trans,cis-Geranylgeranyl diphosphate in the cytosol. Farnesyltranstransferase (Trans, Trans, Cis-Geranylgeranyl Diphosphate-Generating) (EC 2.5.1.-), encoded by BD08_RS23120.
- H+ + NADH + O2 + squalene -> (S)-2,3-epoxysqualene + H2O + NAD+ in the cytosol. Squalene epoxidase (nad[c]), encoded by WP_000649829.1.

Genes: WP_000347235.1, BD08_RS21765, BD08_RS06580, BD08_RS23120, WP_000649829.1

Subsystem: Cholesterol metabolism